Glutathione metabolism in an organism or community that the file does not name
Subsystem of 24_shewanella_putrefaciens_gca_900457045 (hariszaf/metabolic_toy_model), a genome-scale metabolic model of an organism or community that the file does not name. It holds 6 reactions and 14 genes.
The model file names no subsystems; reactions are grouped by the subsystem or pathway that their identifiers have in BiGG, VMH, KEGG or MetaCyc, so a group may be only a fragment of its pathway.

reaction | equation | compartment | EC | gene rule | PMID
gamma-L-Glutamyl-L-cysteine:glycine ligase (ADP-forming) | ATP + Glycine + gamma-Glutamylcysteine => ADP + Phosphate + GSH + H+ | cytosol | 6.3.2.3 | ENSB:022XmPJUxMWBd31 | -
Glutathione:hydrogen-peroxide oxidoreductase | H2O2 + 2 GSH => 2 H2O + Oxidized glutathione | cytosol | 1.11.1.9 | ENSB:rd05rAvm7iVrOCN or ENSB:6zkXu4KIaCjmh4O | -
glutathione:NADP+ oxidoreductase | NADP + 2 GSH <=> NADPH + H+ + Oxidized glutathione | cytosol | 1.6.4.2, 1.8.1.7 | ENSB:jKl9U8ytZvX2EFe | -
glutathione gamma-glutamylaminopeptidase | H2O + GSH <=> L-Glutamate + Cys-Gly | cytosol | 2.3.2.2, 3.4.19.13 | ENSB:cXWh8aZyl5xJ6n2 or ENSB:whJzTF2SKDZNlR8 | -
L-Glutamate:L-cysteine gamma-ligase (ADP-forming) | ATP + L-Glutamate + L-Cysteine => ADP + Phosphate + H+ + gamma-Glutamylcysteine | cytosol | 6.3.2.2 | ENSB:IQaM76W6udx6Gzq | -
L-cysteinylglycine dipeptidase | H2O + Cys-Gly <=> Glycine + L-Cysteine | cytosol | 3.4.11.1, 3.4.11.2, 3.4.11.23 | ENSB:SmSZ-oxEDstI3Kh or ENSB:z1_LQmSclnN583b or ENSB:b6EwUx6g1ben97l or ENSB:68_dwemS23Q8VHs or ENSB:wdelctnQBK36jxL or ENSB:hxYtmJJ9rCidtjT or ENSB:dWKyVEgw7kPtDiU or ENSB:SmSZ-oxEDstI3Kh | -

Genes: ENSB:022XmPJUxMWBd31, ENSB:IQaM76W6udx6Gzq, ENSB:SmSZ-oxEDstI3Kh, ENSB:z1_LQmSclnN583b, ENSB:b6EwUx6g1ben97l, ENSB:68_dwemS23Q8VHs, ENSB:wdelctnQBK36jxL, ENSB:hxYtmJJ9rCidtjT, ENSB:dWKyVEgw7kPtDiU, ENSB:rd05rAvm7iVrOCN, ENSB:6zkXu4KIaCjmh4O, ENSB:cXWh8aZyl5xJ6n2, ENSB:whJzTF2SKDZNlR8, ENSB:jKl9U8ytZvX2EFe